De Novo Triacylglycerol Biosynthesis TG(15:0/20:2(11Z,14Z)/22:5(7Z,10Z,13Z,16Z,19Z)) (SMP0032671, PW033571)

Organism: Homo sapiens
Category: Metabolic

Summary
A triglyceride (TG, triacylglycerol, TAG, or triacylglyceride) is an ester derived from glycerol and three fatty acids. Triglycerides are the main constituents of body fat in humans and other animals, as well as vegetable fat. They are also present in the blood to enable the bidirectional transference of adipose fat and blood glucose from the liver, and are a major component of human skin oils. (Wikipedia) De novo biosynthesis of triglycerides is also known as the phosphatidic acid pathway, and it is mainly associated with the liver and adipose tissue. All membrane-localized enzymes are coloured dark green in the image. First, dihydroxyacetone phosphate (or glycerone phosphate) from glycolysis is used by the cytosolic enzyme glycerol-3-phosphate dehydrogenase [NAD(+)] to synthesize sn-glycerol 3-phosphate. Second, the mitochondrial outer membrane enzyme glycerol-3-phosphate acyltransferase esterifies an acyl-group to the sn-1 position of sn-glycerol 3-phosphate to form 1-acyl-sn-glycerol 3-phosphate (lysophosphatidic acid or LPA). The next three steps are localized to the endoplasmic reticulum membrane. The enzyme 1-acyl-sn-glycerol-3-phosphate acyltransferase converts LPA into phosphatidic acid (1,2-diacyl-sn-glycerol 3-phosphate) by esterifying an acyl-group to the sn-2 position of the glycerol backbone. Next, magnesium-dependent phosphatidate phosphatase catalyzes the conversion of phosphatidic acid into diacylglycerol. Last, the enzyme diacylglycerol O-acyltransferase synthesizes triacylglycerol from diacylglycerol and a fatty acyl-CoA.

Reactions and transport
1. NADH + Dihydroxyacetone phosphate + Hydrogen Ion => NAD + Glycerol 3-phosphate; catalysed by Glycerol-3-phosphate dehydrogenase [NAD(+)], cytoplasmic (GPD1)
2. Pentadecanoyl-CoA + Glycerol 3-phosphate => Coenzyme A + LPA(15:0/0:0); catalysed by Glycerol-3-phosphate acyltransferase 1, mitochondrial (GPAM)
3. LPA(15:0/0:0) + Eicosadienoyl-CoA => Coenzyme A + PA(15:0/20:2(11Z,14Z)); catalysed by 1-acyl-sn-glycerol-3-phosphate acyltransferase alpha (AGPAT1)
4. Water + PA(15:0/20:2(11Z,14Z)) => DG(15:0/20:2(11Z,14Z)/0:0) + Phosphate; catalysed by Phosphatidate phosphatase LPIN1 (LPIN1)
5. Clupanodonoyl-CoA + DG(15:0/20:2(11Z,14Z)/0:0) => TG(15:0/20:2(11Z,14Z)/22:5(7Z,10Z,13Z,16Z,19Z)) + Coenzyme A; catalysed by Diacylglycerol O-acyltransferase 1 (DGAT1)

Linked pathways
Glycolysis via Dihydroxyacetone phosphate

Proteins
Glycerol-3-phosphate acyltransferase 1, mitochondrial (GPAM, Q9HCL2); Glycerol-3-phosphate dehydrogenase [NAD(+)], cytoplasmic (GPD1, P21695); 1-acyl-sn-glycerol-3-phosphate acyltransferase alpha (AGPAT1, Q99943); Diacylglycerol O-acyltransferase 1 (DGAT1, O75907); Phosphatidate phosphatase LPIN1 (LPIN1, Q14693)

Metabolites
Clupanodonoyl-CoA; Coenzyme A; DG(15:0/20:2(11Z,14Z)/0:0); Dihydroxyacetone phosphate; Eicosadienoyl-CoA; Glycerol 3-phosphate; Hydrogen Ion; LPA(15:0/0:0); NAD; NADH; PA(15:0/20:2(11Z,14Z)); Pentadecanoyl-CoA; Phosphate; TG(15:0/20:2(11Z,14Z)/22:5(7Z,10Z,13Z,16Z,19Z)); Water

References
PMID 18238778, PMID 21873652, PMID 16214399, PMID 8944226, PMID 24549054, PMID 7772607, PMID 14702039, PMID 17974005